Cardiolipin Biosynthesis CL(12:0/a-17:0/24:0/a-25:0) (SMP0192471)

Organism: Homo sapiens
Category: Metabolite Pathway / Metabolic

Summary:
Cardiolipin (CL) is an important component of the inner mitochondrial membrane where it constitutes about 20% of the total lipid composition. It is essential for the optimal function of numerous enzymes that are involved in mitochondrial energy metabolism (Wikipedia). Cardiolipin biosynthesis occurs mainly in the mitochondria, but there also exists an alternative synthesis route for CDP-diacylglycerol that takes place in the endoplasmic reticulum. This second route may supplement this pathway. All membrane-localized enzymes are coloured dark green in the image. First, dihydroxyacetone phosphate (or glycerone phosphate) from glycolysis is used by the cytosolic enzyme glycerol-3-phosphate dehydrogenase [NAD(+)] to synthesize sn-glycerol 3-phosphate. Second, the mitochondrial outer membrane enzyme glycerol-3-phosphate acyltransferase esterifies an acyl-group to the sn-1 position of sn-glycerol 3-phosphate to form 1-acyl-sn-glycerol 3-phosphate (lysophosphatidic acid or LPA). Third, the enzyme 1-acyl-sn-glycerol-3-phosphate acyltransferase converts LPA into phosphatidic acid (PA or 1,2-diacyl-sn-glycerol 3-phosphate) by esterifying an acyl-group to the sn-2 position of the glycerol backbone. PA is then transferred to the inner mitochondrial membrane to continue cardiolipin synthesis. Fourth, magnesium-dependent phosphatidate cytidylyltransferase catalyzes the conversion of PA into CDP-diacylglycerol. Fifth, CDP-diacylglycerol--glycerol-3-phosphate 3-phosphatidyltransferase synthesizes phosphatidylglycerophosphate (PGP). Sixth, phosphatidylglycerophosphatase and protein-tyrosine phosphatase dephosphorylates PGP to form phosphatidylglycerol (PG). Last, cardiolipin synthase catalyzes the synthesis of cardiolipin by transferring a phosphatidyl group from a second CDP-diacylglycerol to PG. It requires a divalent metal cation cofactor.

Proteins:
Glycerol-3-phosphate dehydrogenase [NAD(+)], cytoplasmic (GPD1, P21695); 1-Acyl-sn-glycerol-3-phosphate acyltransferase epsilon (AGPAT5, Q9NUQ2); Phosphatidate cytidylyltransferase 2 (CDS2, O95674); CDP-diacylglycerol--glycerol-3-phosphate 3-phosphatidyltransferase, mitochondrial (PGS1, Q32NB8); Phosphatidylglycerophosphatase and protein-tyrosine phosphatase 1 (PTPMT1, Q8WUK0); Glycerol-3-phosphate acyltransferase

Genes in the diagram:
GPAM

Metabolites:
Anteisoheptadecanoyl-CoA; Coenzyme A; Cytidine monophosphate; Cytidine triphosphate; Dihydroxyacetone phosphate; Glycerol 3-phosphate; Hydrogen Ion; Lauroyl-CoA; LysoPA(12:0/0:0); NAD; NADH; PG(16:0/16:0); Phosphate; Pyrophosphate; Water

Reactions among these elements:
1. Dihydroxyacetone phosphate + NADH => Glycerol 3-phosphate + NAD; catalyst: Glycerol-3-phosphate dehydrogenase [NAD(+)], cytoplasmic (GPD1)
2. Lauroyl-CoA + Glycerol 3-phosphate => Coenzyme A + LysoPA(12:0/0:0); catalyst: Glycerol-3-phosphate acyltransferase (GPAM), glycerol-3-phosphate acyltransferase

References:
PMID 16678169, PMID 21173190, PMID 22409430, PMID 18238778, PMID 16460752, PMID 24549054, PMID 7772607, PMID 14702039, PMID 17974005